Cardiolipin Biosynthesis CL(16:0/i-18:0/18:2(9Z,11Z)/i-21:0) (SMP0208922)

Organism: Homo sapiens
Category: Metabolite Pathway / Metabolic

Summary:
Cardiolipin (CL) is an important component of the inner mitochondrial membrane where it constitutes about 20% of the total lipid composition. It is essential for the optimal function of numerous enzymes that are involved in mitochondrial energy metabolism (Wikipedia). Cardiolipin biosynthesis occurs mainly in the mitochondria, but there also exists an alternative synthesis route for CDP-diacylglycerol that takes place in the endoplasmic reticulum. This second route may supplement this pathway. All membrane-localized enzymes are coloured dark green in the image. First, dihydroxyacetone phosphate (or glycerone phosphate) from glycolysis is used by the cytosolic enzyme glycerol-3-phosphate dehydrogenase [NAD(+)] to synthesize sn-glycerol 3-phosphate. Second, the mitochondrial outer membrane enzyme glycerol-3-phosphate acyltransferase esterifies an acyl-group to the sn-1 position of sn-glycerol 3-phosphate to form 1-acyl-sn-glycerol 3-phosphate (lysophosphatidic acid or LPA). Third, the enzyme 1-acyl-sn-glycerol-3-phosphate acyltransferase converts LPA into phosphatidic acid (PA or 1,2-diacyl-sn-glycerol 3-phosphate) by esterifying an acyl-group to the sn-2 position of the glycerol backbone. PA is then transferred to the inner mitochondrial membrane to continue cardiolipin synthesis. Fourth, magnesium-dependent phosphatidate cytidylyltransferase catalyzes the conversion of PA into CDP-diacylglycerol. Fifth, CDP-diacylglycerol--glycerol-3-phosphate 3-phosphatidyltransferase synthesizes phosphatidylglycerophosphate (PGP). Sixth, phosphatidylglycerophosphatase and protein-tyrosine phosphatase dephosphorylates PGP to form phosphatidylglycerol (PG). Last, cardiolipin synthase catalyzes the synthesis of cardiolipin by transferring a phosphatidyl group from a second CDP-diacylglycerol to PG. It requires a divalent metal cation cofactor.

Proteins:
Glycerol-3-phosphate dehydrogenase [NAD(+)], cytoplasmic (GPD1, P21695); 1-Acyl-sn-glycerol-3-phosphate acyltransferase epsilon (AGPAT5, Q9NUQ2); Phosphatidate cytidylyltransferase 2 (CDS2, O95674); CDP-diacylglycerol--glycerol-3-phosphate 3-phosphatidyltransferase, mitochondrial (PGS1, Q32NB8); Phosphatidylglycerophosphatase and protein-tyrosine phosphatase 1 (PTPMT1, Q8WUK0); Cardiolipin synthase (CRLS1, Q9UJA2); Glycerol-3-phosphate acyltransferase

Genes in the diagram:
GPAM

Metabolites:
CDP-DG(18:2(9Z,11Z)/i-21:0); Coenzyme A; Cytidine monophosphate; Cytidine triphosphate; Dihydroxyacetone phosphate; Glycerol 3-phosphate; Hydrogen Ion; Isooctadecanoyl-CoA; LysoPA(16:0/0:0); NAD; NADH; PG(16:0/16:0); Phosphate; Pyrophosphate; Water

Reactions among these elements:
1. Dihydroxyacetone phosphate + NADH => Glycerol 3-phosphate + NAD; catalysed by Glycerol-3-phosphate dehydrogenase [NAD(+)], cytoplasmic (GPD1)

References:
PMID 16678169, PMID 21173190, PMID 22409430, PMID 18238778, PMID 16460752, PMID 24549054, PMID 7772607, PMID 14702039, PMID 17974005